Glycolysis / Gluconeogenesis in Helicobacter pylori PMSS1
Subsystem of 1431450.3 (emmamglass/PATHGENN), a genome-scale metabolic model of Helicobacter pylori PMSS1. It holds 16 reactions and 23 genes.
The model file names no subsystems; reactions are grouped by the subsystem or pathway that their identifiers have in BiGG, VMH, KEGG or MetaCyc, so a group may be only a fragment of its pathway.
The model names genes by KEGG entries, such as bsm:BSM4216_0410. These are probably homologs, not this organism's own genes.

reaction | equation | compartment | EC | gene rule | PMID
ALCOHOL-DEHYDROG-RXN | Ethanol + NAD ⇌ Acetaldehyde + NADH + H+ | cytosol | 1.1.1.1, 1.1.1.71 | bsm:BSM4216_0410 or hya:HY04AAS1_1631 or xyl:ET495_11770 | -
pyruvate synthase | 2 Oxidizedferredoxin + CoA + Pyruvate ⇌ 2 Reducedferredoxin + CO2 + Acetyl-CoA + H+ | cytosol | 1.2.7.-, 1.2.7.1 | hpy:HP0590 or hpy:HP1109 or hpe:HPELS_01120 or hpj:jhp_1035 or hpg:HPG27_549 or hpyb:HPOKI102_05845 | -
3-PGK | ATP + 3-Phosphoglycerate ⇌ ADP + 1,3-Bisphospho-D-glycerate | cytosol | 2.7.2.3 | hpyi:K750_01710 | -
3-phosphoglyceraldehyde dehydrogenase | NAD + Phosphate + Glyceraldehyde3-phosphate ⇌ NADH + H+ + 1,3-Bisphospho-D-glycerate | cytosol | 1.2.1.12, 1.2.1.59 | hpy:HP0921 or hpp:HPP12_1309 | -
Acetyl-Coa Synthetase | ATP + CoA + Acetate → PPi + AMP + Acetyl-CoA + H+ | cytosol | 6.2.1.1 | hpp:HPP12_0399 or lok:Loa_02491 | -
Phosphoglucomutase | Glucose-1-phosphate ⇌ D-glucose-6-phosphate | cytosol | 5.4.2.2, 5.4.2.5 | hpe:HPELS_06625 or stur:STURON_00823 | -
Glucose-6-Phosphate Isomerase | D-glucose-6-phosphate ⇌ beta-D-Glucose 6-phosphate | cytosol | 5.1.3.15, 5.3.1.9 | hpp:HPP12_1132 | -
Glucose-6-Phosphate Isomerase | beta-D-Glucose 6-phosphate ⇌ D-fructose-6-phosphate | cytosol | 5.3.1.9 | hpp:HPP12_1132 | -
Glucokinase | ATP + beta-D-Glucose ⇌ ADP + H+ + beta-D-Glucose 6-phosphate | cytosol | 2.7.1.1, 2.7.1.2 | hpa:HPAG1_1041 | -
1,6-Diphosphofructose aldolase | 1,6-di-O-phosphonato-beta-D-fructofuranose ⇌ Glycerone-phosphate + Glyceraldehyde3-phosphate | cytosol | 4.1.2.13 | hpc:HPPC_00890 | -
Triosephosphate Isomerase | Glyceraldehyde3-phosphate ⇌ Glycerone-phosphate | cytosol | 5.3.1.1 | hpp:HPP12_0195 | -
2-Phospho-D-glycerate 2,3-phosphomutase | 3-Phosphoglycerate ⇌ 2-Phospho-D-glycerate | cytosol | 5.4.2.1, 5.4.2.11, 5.4.2.12 | hep:HPPN120_04805 | -
14-3-2-protein | 2-Phospho-D-glycerate ⇌ H2O + Phosphoenolpyruvate | cytosol | 4.2.1.11 | hpm:HPSJM_00840 | -
D-fructose 1,6-diphosphatase | H2O + 1,6-di-O-phosphonato-beta-D-fructofuranose ⇌ Phosphate + 6-O-phosphonato-beta-D-fructofuranose | cytosol | 3.1.3.11 | hpp:HPP12_1525 | -
RXN-6182 | 6-O-phosphonato-alpha-D-glucopyranose ⇌ 6-O-phosphonato-beta-D-fructofuranose | cytosol | 5.3.1.9 | hpp:HPP12_1132 | -
ATP:alpha-D-glucose 6-phosphotransferase | ATP + ALPHA-D-GLUCOSE ⇌ ADP + H+ + 6-O-phosphonato-alpha-D-glucopyranose | cytosol | 2.7.1.1, 2.7.1.2 | hpa:HPAG1_1041 | -